One subsystem of KG1 (YunliEricHsieh/IMIC), a genome-scale metabolic model of an organism or community that the file does not name: 21 reactions and 35 genes.
The model file names no subsystems; reactions are grouped by the subsystem or pathway that their identifiers have in BiGG, VMH, KEGG or MetaCyc, so a group may be only a fragment of its pathway.

- ATP + L-Aspartate <-> ADP + 4-Phospho-L-aspartate in the cytosol. ATP:L-aspartate 4-phosphotransferase (EC 2.7.2.4), encoded by gene-HLX43_08795.
- NADPH + H+ + 4-Phospho-L-aspartate -> NADP + Phosphate + L-Aspartate4-semialdehyde in the cytosol. L-Aspartate-4-semialdehyde:NADP+ oxidoreductase (phosphorylating) (EC 1.2.1.11), encoded by gene-HLX43_12360.
- NAD + L-Homoserine <-> NADH + H+ + L-Aspartate4-semialdehyde in the cytosol. L-Homoserine:NAD+ oxidoreductase (EC 1.1.1.3), encoded by gene-HLX43_09300 and gene-HLX43_09730.
- NADP + L-Homoserine <-> NADPH + H+ + L-Aspartate4-semialdehyde in the cytosol. L-Homoserine:NADP+ oxidoreductase (EC 1.1.1.3), encoded by gene-HLX43_09300 and gene-HLX43_09730.
- ATP + Glycerate -> ADP + H+ + 3-Phosphoglycerate in the cytosol. ATP:(R)-glycerate 3-phosphotransferase (EC 2.7.1.31), encoded by gene-HLX43_01520.
- NAD + 3-Phosphoglycerate <-> NADH + H+ + 3-Phosphonooxypyruvate in the cytosol. 3-Phospho-D-glycerate:NAD+ 2-oxidoreductase (EC 1.1.1.95), encoded by gene-HLX43_10080 and gene-HLX43_10070.
- H2O + O2 + Sarcosine -> H2O2 + Glycine + Formaldehyde in the cytosol. Sarcosine:oxygen oxidoreductase (demethylating) (EC 1.5.3.1), encoded by gene-HLX43_07315.
- H2O + Glycine + 5-10-Methylenetetrahydrofolate <-> L-Serine + Tetrahydrofolate in the cytosol. 5,10-Methylenetetrahydrofolate:glycine hydroxymethyltransferase (EC 2.1.2.1), encoded by gene-HLX43_02855.
- L-Serine -> NH3 + Pyruvate in the cytosol. L-serine ammonia-lyase (EC 4.3.1.19, 4.3.1.17), encoded by gene-HLX43_09570 or (gene-HLX43_13290 and gene-HLX43_13295).
- L-Serine + Indoleglycerol phosphate -> H2O + L-Tryptophan + Glyceraldehyde3-phosphate in the cytosol. L-serine hydro-lyase [adding 1-C-(indol-3-yl)glycerol 3-phosphate; L-tryptophan and glyceraldehyde-3-phosphate-forming] (EC 4.2.1.20), encoded by gene-HLX43_01405 and gene-HLX43_01395.
- L-Serine + Homocysteine <-> H2O + (2R)-2-azaniumyl-4-{[(2R)-2-azaniumyl-2-carboxylatoethyl]sulfanyl}butanoate in the cytosol. L-serine hydro-lyase (adding homocysteine; L-cystathionine-forming) (EC 4.2.1.22), encoded by gene-HLX43_15610 and gene-HLX43_00615.
- Tetrahydrofolate + S-Aminomethyldihydrolipoylprotein -> NH3 + 5-10-Methylenetetrahydrofolate + Dihydrolipolprotein in the cytosol. S-aminomethyldihydrolipoylprotein:(6S)-tetrahydrofolate aminomethyltransferase (ammonia-forming) (EC 2.1.2.10), encoded by gene-HLX43_02725 and gene-HLX43_04005.
- Glycine + H+ + Lipoylprotein -> CO2 + S-Aminomethyldihydrolipoylprotein in the cytosol. glycine:lipoylprotein oxidoreductase (decarboxylating and acceptor-aminomethylating) (EC 1.4.4.2), encoded by gene-HLX43_04015 or gene-HLX43_04010.
- Acetyl-CoA + Glycine -> CoA + L-2-Amino-acetoacetate in the cytosol. Acetyl-CoA:glycine C-acetyltransferase (EC 2.3.1.29), encoded by gene-HLX43_06840.
- NAD + L-Threonine <-> NADH + H+ + L-2-Amino-acetoacetate in the cytosol. L-Threonine:NAD+ oxidoreductase (EC 1.1.1.103), encoded by gene-HLX43_06835.
- ATP + L-Homoserine -> ADP + H+ + O-Phospho-L-homoserine in the cytosol. ATP:L-homoserine O-phosphotransferase (EC 2.7.1.39), encoded by gene-HLX43_09310.
- H2O + O-Phospho-L-homoserine -> Phosphate + L-Threonine in the cytosol. O-phospho-L-homoserine phosphate-lyase (adding water;L-threonine-forming) (EC 4.2.99.2, 4.2.3.1), encoded by gene-HLX43_09305.
- L-Threonine -> NH3 + 2-Oxobutyrate in the cytosol. L-threonine ammonia-lyase (2-oxobutanoate-forming) (EC 4.3.1.19), encoded by gene-HLX43_09570.
- H2O + phosphoserine -> Phosphate + L-Serine in the cytosol. O-phospho-L-serine phosphohydrolase (EC 3.1.3.3), encoded by gene-HLX43_09505 or (gene-HLX43_10090 and gene-HLX43_01075).
- H2O + Cystathionine -> NH3 + L-Cysteine + 2-Oxobutyrate in the cytosol. L-cystathionine cysteine-lyase (deaminating; 2-oxobutanoate-forming) (EC 4.4.1.1), encoded by gene-HLX43_00620.
- NAD + Choline <-> NADH + H+ + Betaine aldehyde in the cytosol. choline dehydrogenase (EC 1.1.1.1), encoded by gene-HLX43_12780 and gene-HLX43_07295 and gene-HLX43_05930 and gene-HLX43_11015 and gene-HLX43_15850 and gene-HLX43_10895 and gene-HLX43_13840.

Subsystem: Glycine, serine and threonine metabolism